Cardiolipin Biosynthesis CL(14:0/14:1(11Z)/20:0/20:1(11Z)) (SMP0007582, PW008440)

Organism: Saccharomyces cerevisiae
Category: Metabolite Pathway / Metabolic

Description
The biosynthesis of cardiolipin (CL) begins in the endoplasmic reticulum. Glycerone phosphate interacts with an NADPH resulting in the release of NADP and glycerol 3-phosphate. Glycerol 3-phosphate reacts with glycerol-3-phosphate O-acyltransferase resulting in the release of 1-acyl-sn-glycerol 3-phosphate (lysophosphatidic acid or LysoPA). The resulting compound reacts with an acyl-CoA via lysophosphatidate acyltransferase, resulting in the release of a phosphatidic acid (PA or 1,2-diacyl-sn-glycerol 3-phosphate). Phosphatidic acid is transported to the mitochondrial outer membrane. Once in, it gets transported into the mitochondrial inner membrane. The phosphatidic acid reacts with cytidine triphosphate through a phosphatidate cytidyltransferase resulting in the release of a CDP-diacylglycerol (CDP-DG). The resulting compound reacts with a glycerol 3-phosphate through a CDP-diacylglycerol-glycerol-3-phosphate 3-phosphatidyltransferase resulting in the release of cytidine monophosphate and phosphatidylglycerophosphate (PGP). PGP reacts with phosphatidylglycerophosphatase GEP4 resulting in the release of phosphatidylglycerol (PG). PG reacts with a CDP-DG through a cardiolipin synthase resulting in the release of CL and cytidine monophosphate. Cardiolipin remodelling begins with the removal of an acyl chain to form 1-monolysocardiolipin (1-MLCL) via the lipase Cld1p. This is followed by the enzyme Taz1p transferring an acyl chain from a phospholipid (e.g. phosphatidylcholine) to reform cardiolipin.

Proteins
Glycerol-3-phosphate O-acyltransferase 2 (GPT2, P36148); Glycerol-3-phosphate O-acyltransferase 1 (SCT1, P32784); acyl-CoA:lyso-phospholipid acyltransferase (ALE1, Q08548); Probable 1-acyl-sn-glycerol-3-phosphate acyltransferase (SLC1, P33333); Lipase 4 (TGL4, P36165); Lysophosphatidic acid:oleoyl-CoA acyltransferase 1 (LOA1, Q06508); Lipase 5 (TGL5, Q12043); CDP-diacylglycerol--glycerol-3-phosphate 3-phosphatidyltransferase (PGS1, P25578); Phosphatidate cytidylyltransferase, mitochondrial (TAM41, P53230); Phosphatidylglycerophosphatase GEP4, mitochondrial (GEP4, P38812); Protein UPS1, mitochondrial (UPS1, Q05776); Mitochondrial distribution and morphology protein 34 (MDM34, P53083); Phosphatidate cytidylyltransferase (CDS1, P38221); Mitochondrial distribution and morphology protein 35 (MDM35, O60200); Maintenance of mitochondrial morphology protein 1 (MMM1, P41800); Mitochondrial distribution and morphology protein 10 (MDM10, P18409); Mitochondrial distribution and morphology protein 12 (MDM12, Q92328); Cardiolipin synthase (CMP-forming) (CRD1, Q07560); lipase Cldp1 (CENPK1137D_3078, N1P9W4); transacylase Taz1p (CENPK1137D_1833, N1NWI7)

Metabolites
(2E)-Hexadecenoyl-CoA; 1-MLCL(0:0/16:0/16:0/16:0); 1-palmitoylglycerol 3-phosphate; 2-MLCL(16:0/16:0/16:0/0:0); CDP-DG(14:0/14:1(11Z)); CDP-DG(20:0/20:1(11Z)); CL(14:0/14:1(11Z)/20:0/20:1(11Z)); Coenzyme A; Cytidine monophosphate; Cytidine triphosphate; Glycerol 3-phosphate; Glycerone phosphate; Hydrogen Ion; NADP; NADPH; PA(14:0/14:1(11Z)); PG(16:0/16:0); PGP(16:0/16:0); Palmityl-CoA; Phosphate; Pyrophosphate; Water

Reactions and transport
1. Hydrogen Ion + Glycerone phosphate + NADPH => NADP + Glycerol 3-phosphate
2. (2E)-Hexadecenoyl-CoA + Glycerol 3-phosphate => Coenzyme A + 1-palmitoylglycerol 3-phosphate; enzyme: Glycerol-3-phosphate O-acyltransferase (GPT2, SCT1)
3. Palmityl-CoA + 1-palmitoylglycerol 3-phosphate => Coenzyme A + PA(14:0/14:1(11Z)); enzyme: oleoyl-CoA: lysophosphatidate acyltransferase (LOA1, ALE1, TGL4, SLC1, TGL5)
4. Transport: PA(14:0/14:1(11Z)) [Mitochondrial Outer Membrane] => PA(14:0/14:1(11Z)) [Inner Membrane]; transporter: Ups1/Mdm35p heterodimer (UPS1, MDM35)
5. Transport: PA(14:0/14:1(11Z)) [Endoplasmic Reticulum] => PA(14:0/14:1(11Z)) [Mitochondrial Outer Membrane]; transporter: ERMES COMPLEX (MMM1, MDM12, MDM10, MDM34)
6. PA(14:0/14:1(11Z)) + Cytidine triphosphate + Hydrogen Ion => CDP-DG(14:0/14:1(11Z)) + Pyrophosphate; enzyme: Phosphatidate cytidylyltransferase (CDS1, TAM41); EC 2.7.7.41
7. CDP-DG(14:0/14:1(11Z)) + Glycerol 3-phosphate => Cytidine monophosphate + PGP(16:0/16:0) + Hydrogen Ion; enzyme: CDP-diacylglycerol--glycerol-3-phosphate 3-phosphatidyltransferase (PGS1); EC 2.7.8.5
8. Water + PGP(16:0/16:0) => PG(16:0/16:0) + Phosphate; enzyme: Phosphatidylglycerophosphatase GEP4, mitochondrial (GEP4); EC 3.1.3.27
9. CDP-DG(20:0/20:1(11Z)) + PG(16:0/16:0) => Cytidine monophosphate + CL(14:0/14:1(11Z)/20:0/20:1(11Z)) + Hydrogen Ion; enzyme: Cardiolipin synthase (CMP-forming) (CRD1); EC 2.7.8.41
10. CL(14:0/14:1(11Z)/20:0/20:1(11Z)) => CL(14:0/14:1(11Z)/20:0/20:1(11Z)) (the change is not specified)
11. CL(14:0/14:1(11Z)/20:0/20:1(11Z)) => 1-MLCL(0:0/16:0/16:0/16:0); enzyme: lipase Cldp1 (CENPK1137D_3078)
12. 1-MLCL(0:0/16:0/16:0/16:0) => 2-MLCL(16:0/16:0/16:0/0:0)
13. 2-MLCL(16:0/16:0/16:0/0:0) => 2-MLCL(16:0/16:0/16:0/0:0) (the change is not specified)
14. 2-MLCL(16:0/16:0/16:0/0:0) => CL(14:0/14:1(11Z)/20:0/20:1(11Z)); enzyme: transacylase Taz1p (CENPK1137D_1833)

References
PMID 8196651, PMID 7961476, PMID 15210723, PMID 7476212, PMID 8789261, PMID 9169874, PMID 11544256, PMID 8196765, PMID 24374639, PMID 7608137, PMID 1332308, PMID 8972579, PMID 8203164